Cardiolipin Biosynthesis CL(18:1(11Z)/18:2(9Z,12Z)/18:3(9Z,12Z,15Z)/20:1(11Z)) (SMP0099604, PW100627)

Organism: Drosophila melanogaster
Category: Metabolic

Summary:
Cardiolipin (CL) is an important component of the inner mitochondrial membrane where it constitutes about 20% of the total lipid composition. It is essential for the optimal function of numerous enzymes that are involved in mitochondrial energy metabolism (Wikipedia). Cardiolipin biosynthesis occurs mainly in the mitochondria, but there also exists an alternative synthesis route for CDP-diacylglycerol that takes place in the endoplasmic reticulum. This second route may supplement this pathway. All membrane-localized enzymes are coloured dark green in the image. First, dihydroxyacetone phosphate (or glycerone phosphate) from glycolysis is used by the cytosolic enzyme glycerol-3-phosphate dehydrogenase [NAD(+)] to synthesize sn-glycerol 3-phosphate. Second, the mitochondrial outer membrane enzyme glycerol-3-phosphate acyltransferase esterifies an acyl-group to the sn-1 position of sn-glycerol 3-phosphate to form 1-acyl-sn-glycerol 3-phosphate (lysophosphatidic acid or LPA). Third, the enzyme 1-acyl-sn-glycerol-3-phosphate acyltransferase converts LPA into phosphatidic acid (PA or 1,2-diacyl-sn-glycerol 3-phosphate) by esterifying an acyl-group to the sn-2 position of the glycerol backbone. PA is then transferred to the inner mitochondrial membrane to continue cardiolipin synthesis. Fourth, magnesium-dependent phosphatidate cytidylyltransferase catalyzes the conversion of PA into CDP-diacylglycerol. Fifth, CDP-diacylglycerol--glycerol-3-phosphate 3-phosphatidyltransferase synthesizes phosphatidylglycerophosphate (PGP). Sixth, phosphatidylglycerophosphatase and protein-tyrosine phosphatase dephosphorylates PGP to form phosphatidylglycerol (PG). Last, cardiolipin synthase catalyzes the synthesis of cardiolipin by transferring a phosphatidyl group from a second CDP-diacylglycerol to PG. It requires a divalent metal cation cofactor.

Reactions and transport:
1. NADH + Dihydroxyacetone phosphate + Hydrogen Ion => NAD + Glycerol 3-phosphate; catalyst: Glycerol-3-phosphate dehydrogenase [NAD(+)], cytoplasmic (Gpdh)
2. Glycerol 3-phosphate + cis-Vaccenoyl-CoA => Coenzyme A + LPA(18:1(11Z)/0:0); catalyst: BcDNA.GH07066 (mino)
3. Linoleoyl-CoA + LPA(18:1(11Z)/0:0) => Coenzyme A + PA(18:1(11Z)/18:2(9Z,12Z)); catalyst: 1-acyl-sn-glycerol-3-phosphate acyltransferase (Agpat1)
4. Transport: PA(18:1(11Z)/18:2(9Z,12Z)) [Mitochondrial Outer Membrane] => PA(18:1(11Z)/18:2(9Z,12Z)) [Mitochondrial Inner Membrane]
5. PA(18:1(11Z)/18:2(9Z,12Z)) + Cytidine triphosphate => CDP-DG(18:1(11Z)/18:2(9Z,12Z)) + Pyrophosphate; catalyst: Phosphatidate cytidylyltransferase (CdsA-RA); EC 2.7.7.41
6. CDP-DG(18:1(11Z)/18:2(9Z,12Z)) + Glycerol 3-phosphate => Cytidine monophosphate + PGP(18:1(11Z)/18:2(9Z,12Z)); catalyst: CDP-diacylglycerol--glycerol-3-phosphate 3-phosphatidyltransferase (PL D); EC 2.7.8.5
7. PGP(18:1(11Z)/18:2(9Z,12Z)) + Water => PG(18:1(11Z)/18:2(9Z,12Z)) + Phosphate; catalyst: Phosphatidylglycerophosphatase and protein-tyrosine phosphatase 1 (PTPMT1)
8. CDP-DG(18:3(9Z,12Z,15Z)/20:1(11Z)) + PG(18:1(11Z)/18:2(9Z,12Z)) => Cytidine monophosphate + CL(18:1(11Z)/18:2(9Z,12Z)/18:3(9Z,12Z,15Z)/20:1(11Z)); catalyst: Probable cardiolipin synthase (CMP-forming) (CLS)

Linked pathways:
Glycolysis via Dihydroxyacetone phosphate

Proteins:
Phosphatidate cytidylyltransferase (CdsA-RA, B6IDT4); BcDNA.GH07066 (mino, Q9Y137); 1-acyl-sn-glycerol-3-phosphate acyltransferase (Agpat1, Q9VYJ4); Glycerol-3-phosphate dehydrogenase [NAD(+)], cytoplasmic (Gpdh, Q9VML0); CDP-diacylglycerol--glycerol-3-phosphate 3-phosphatidyltransferase (PL D, Q9VE36); Phosphatidylglycerophosphatase and protein-tyrosine phosphatase 1 (PTPMT1, Q9VCI6); Probable cardiolipin synthase (CMP-forming) (CLS, Q9VBN4)

Metabolites:
CDP-DG(18:1(11Z)/18:2(9Z,12Z)); CDP-DG(18:3(9Z,12Z,15Z)/20:1(11Z)); CL(18:1(11Z)/18:2(9Z,12Z)/18:3(9Z,12Z,15Z)/20:1(11Z)); Coenzyme A; Cytidine monophosphate; Cytidine triphosphate; Dihydroxyacetone phosphate; Glycerol 3-phosphate; Hydrogen Ion; LPA(18:1(11Z)/0:0); Linoleoyl-CoA; NAD; NADH; PA(18:1(11Z)/18:2(9Z,12Z)); PG(18:1(11Z)/18:2(9Z,12Z)); PGP(18:1(11Z)/18:2(9Z,12Z)); Phosphate; Pyrophosphate; Water; cis-Vaccenoyl-CoA